TBepi2754Balanced (celawson87/reverseEcology): Lysine Biosynthesis DAP Pathway
Organism: an organism or community that the file does not name
4 reactions and 4 genes.

reaction | equation | compartment | EC | gene rule | PMID
rxn01974: LL-2,6-Diaminoheptanedioate 2-epimerase | LL-2,6-Diaminopimelate <-> meso-2,6-Diaminopimelate | cytoplasm | 5.1.1.7 | kb|g.236047.CDS.720 | -
rxn00313: meso-2,6-Diaminoheptanedioate carboxy-lyase | H+ + meso-2,6-Diaminopimelate -> CO2 + L-Lysine | cytoplasm | 4.1.1.20 | kb|g.236047.CDS.750 | -
rxn03031: Succinyl-CoA:2,3,4,5-tetrahydropyridine-2,6-dicarboxylate | H2O + Succinyl-CoA + tetrahydrodipicolinate -> CoA + N-Succinyl-L-2-amino-6-oxopimelate | cytoplasm | 2.3.1.117 | kb|g.236047.CDS.224 | -
rxn03087: N-Succinyl-L-2,6-diaminoheptanedioate:2-ocoglytarate | 2-Oxoglutarate + N-Succinyl-L-2,6-diaminopimelate <-> L-Glutamate + N-Succinyl-L-2-amino-6-oxopimelate | cytoplasm | 2.6.1.17 | kb|g.236047.CDS.207 | -